One subsystem of ccme_p (ZOROLOLO/Chroococcidiopsis_GEM), a genome-scale metabolic model of an organism or community that the file does not name: 5 reactions and 4 genes.

reaction | equation | compartment | EC | gene rule | PMID
L-Glutamine amidohydrolase | H2O + L-Glutamine -> NH3 + L-Glutamate | cytosol | 3.5.1.38, 3.5.1.2 | NZ_CP083761_1_775 | -
L-Glutamate:NADP+ oxidoreductase (deaminating) | H2O + NADP + L-Glutamate <-> H+ + NH3 + NADPH + 2-Oxoglutarate | cytosol | 1.4.7.1 | NZ_CP083761_1_2975 or NZ_CP083761_1_5183 | -
L-Asparagine amidohydrolase | H2O + L-Asparagine -> NH3 + L-Aspartate | cytosol | 3.5.1.38, 3.5.1.2 | NZ_CP083761_1_775 | -
L-Aspartate ammonia-lyase | L-Aspartate -> NH3 + Fumarate | cytosol | 4.3.1.1 | NZ_CP083761_1_775 or NZ_CP083761_1_5305 | -
D-Glutamine amidohydrolase | H2O + D-Glutamine -> NH3 + D-Glutamate | cytosol | 3.5.1.38, 3.5.1.2 | NZ_CP083761_1_775 | -

Subsystem: L-glutamate biosynthesis I